filtered-Reactions.tbl (DriesClose/Validation-PaRMMoSaHN): fatty acid beta-oxidation I
Organism: an organism or community that the file does not name
19 reactions and 2 genes.

- CoA + 3-Oxoadipyl-CoA => Acetyl-CoA + Succinyl-CoA in the cytosol. Succinyl-CoA:acetyl-CoA C-acyltransferase (EC 2.3.1.9, 2.3.1.16), encoded by EABAIN_08110 or EABAIN_09725.
- Acetyl-CoA + Propionyl-CoA <=> CoA + 2-Methylacetoacetyl-CoA in the cytosol. acetyl-CoA:propanoyl-CoA 2-C-acetyltransferase (EC 2.3.1.9, 2.3.1.16), encoded by EABAIN_08110 or EABAIN_09725.
- Acetyl-CoA + Butyryl-CoA <=> CoA + 3-Oxohexanoyl-CoA in the cytosol. butanoyl-CoA:acetyl-CoA C-butanoyltransferase (EC 2.3.1.9, 2.3.1.16), encoded by EABAIN_08110 or EABAIN_09725.
- Acetyl-CoA + Octanoyl-CoA <=> CoA + 3-Oxodecanoyl-CoA in the cytosol. Octanoyl-CoA:acetyl-CoA C-acyltransferase (EC 2.3.1.9, 2.3.1.16), encoded by EABAIN_08110 or EABAIN_09725.
- Acetyl-CoA + Myristoyl-CoA <=> CoA + 3-Oxopalmitoyl-CoA in the cytosol. myristoyl-CoA:acetylCoA C-myristoyltransferase (EC 2.3.1.9, 2.3.1.16), encoded by EABAIN_08110 or EABAIN_09725.
- Acetyl-CoA + Decanoyl-CoA <=> CoA + 3-Oxododecanoyl-CoA in the cytosol. Decanoyl-CoA:acetyl-CoA C-acyltransferase (EC 2.3.1.9, 2.3.1.16), encoded by EABAIN_08110 or EABAIN_09725.
- Acetyl-CoA + Hexanoyl-CoA <=> CoA + 3-Oxooctanoyl-CoA in the cytosol. Hexanoyl-CoA:acetyl-CoA C-acyltransferase (EC 2.3.1.9, 2.3.1.16), encoded by EABAIN_08110 or EABAIN_09725.
- CoA + Benzoyl acetyl-CoA <=> H+ + Acetyl-CoA + Benzoyl-CoA in the cytosol. rxn03796 (EC 2.3.1.9, 2.3.1.16), encoded by EABAIN_08110 or EABAIN_09725.
- Acetyl-CoA + Acyl-CoA <=> CoA + 3-Oxoacyl-CoA in the cytosol. Acyl-CoA:acetyl-CoA C-acyltransferase (EC 2.3.1.9, 2.3.1.16), encoded by EABAIN_08110 or EABAIN_09725.
- Acetyl-CoA + Lauroyl-CoA <=> CoA + 3-Oxotetradecanoyl-CoA in the cytosol. Lauroyl-CoA:acetyl-CoA C-acyltransferase (EC 2.3.1.9, 2.3.1.16), encoded by EABAIN_08110 or EABAIN_09725.
- Acetyl-CoA + OPC6-CoA <=> CoA + 3-Oxo-OPC8-CoA in the cytosol. rxn07681 (EC 2.3.1.9, 2.3.1.16), encoded by EABAIN_08110 or EABAIN_09725.
- Acetyl-CoA + OPC4-CoA <=> CoA + 3-Oxo-OPC6-CoA in the cytosol. rxn07685 (EC 2.3.1.9, 2.3.1.16), encoded by EABAIN_08110 or EABAIN_09725.
- Acetyl-CoA + (+)-7-Isojasmonic acid CoA <=> CoA + 3-Oxo-OPC4-CoA in the cytosol. rxn07689 (EC 2.3.1.9, 2.3.1.16), encoded by EABAIN_08110 or EABAIN_09725.
- Acetyl-CoA + (4Z,7Z,10Z,13Z,16Z,19Z)-Docosahexaenoyl-CoA <=> CoA + (6Z,9Z,12Z,15Z,18Z,21Z)-3-Oxotetracosahexa-6,9,12,15,18,21-enoyl-CoA in the cytosol. rxn07727 (EC 2.3.1.9, 2.3.1.16), encoded by EABAIN_08110 or EABAIN_09725.
- Acetyl-CoA + (4Z,7Z,10Z,13Z,16Z)-Docosapentaenoyl-CoA <=> CoA + (6Z,9Z,12Z,15Z,18Z)-3-Oxotetracosapenta-6,9,12,15,18-enoyl-CoA in the cytosol. rxn07743 (EC 2.3.1.9, 2.3.1.16), encoded by EABAIN_08110 or EABAIN_09725.
- CoA + 7-Methyl-3-oxo-6-octenoyl-CoA <=> Acetyl-CoA + 5-Methylhex-4-enoyl-CoA in the cytosol. 7-methyl-3-oxo-6-octenoyl-CoA:acetyl-CoA C-acyltransferase (EC 2.3.1.9, 2.3.1.16), encoded by EABAIN_08110 or EABAIN_09725.
- CoA + 5-Methyl-3-oxo-4-hexenoyl-CoA <=> H+ + Acetyl-CoA + Dimethylacryloyl-CoA in the cytosol. 3-methylcrotonyl-CoA:acetyl-CoA C-acyltransferase (EC 2.3.1.9, 2.3.1.16), encoded by EABAIN_08110 or EABAIN_09725.
- CoA + 3alpha,7alpha-Dihydroxy-5beta-24-oxocholestanoyl-CoA => Propionyl-CoA + Chenodeoxyglycocholoyl-CoA in the cytosol. acetyl-CoA C-acyltransferase, putative / 3-ketoacyl-CoA thiolase, putative (EC 2.3.1.9, 2.3.1.16), encoded by EABAIN_08110 or EABAIN_09725.
- CoA + 3-Oxostearoyl-CoA => H+ + Acetyl-CoA + Palmitoyl-CoA in the cytosol. 3-ketoacyl-CoA thiolase (EC 2.3.1.9, 2.3.1.16), encoded by EABAIN_08110 or EABAIN_09725.